Path2Models BMID000000140595: Benzoxazinoid biosynthesis
Organism: Desulfovibrio vulgaris (strain Miyazaki F / DSM 19637)
1 reaction and 1 gene.
The model assigns no subsystems; reactions are grouped by the KEGG pathway of their KEGG reaction, so a group may be only a fragment of its pathway. Arrows are two-way because the pipeline did not curate directions.

reaction | equation | compartment | EC | gene rule | PMID
(1S,2R)-1-C-(indol-3-yl)glycerol 3-phosphate D-glyceraldehyde-3-phosphate-lyase | indole + D-glyceraldehyde 3-phosphate <-> (1S,2R)-1-C-(indol-3-yl)glycerol 3-phosphate(2-) | intracellular | 4.1.2.8, 4.2.1.20 | DvMF_1740 | -